Path2Models BMID000000140478: Terpenoid backbone biosynthesis
Organism: Coxiella burnetii (strain RSA 331 / Henzerling II)
12 reactions and 15 genes.
The model assigns no subsystems; reactions are grouped by the KEGG pathway of their KEGG reaction, so a group may be only a fragment of its pathway. Arrows are two-way because the pipeline did not curate directions.

reaction | equation | compartment | EC | gene rule | PMID
MNXR341_i: Acetyl-CoA:acetyl-CoA C-acetyltransferase | CoA + acetoacetyl-CoA(4-) ⇌ 2 acetyl-CoA(4-) | intracellular | 2.3.1.16, 2.3.1.9 | COXBURSA331_A0689 or COXBURSA331_A0965 | -
MNXR2981_i: (R)-Mevalonate:NADP+ oxidoreductase (CoA acylating) | 2 H(+) + (3S)-3-hydroxy-3-methylglutaryl-CoA(5-) + 2 NADPH ⇌ CoA + (R)-mevalonate + 2 NADP(+) | intracellular | 1.1.1.34 | COXBURSA331_A0723 or COXBURSA331_A2174 or MetaCyc_GI0X_728_MONOMER or MetaCyc_GI0X_2179_MONOMER | -
MNXR3507_i: ATP:(R)-mevalonate 5-phosphotransferase | H(+) + (R)-5-phosphonatomevalonate(3-) + ADP ⇌ ATP + (R)-mevalonate | intracellular | 2.7.1.36 | COXBURSA331_A0721 or COXBURSA331_A0722 or MetaCyc_GI0X_726_MONOMER | -
MNXR14942_i: (R)-Mevalonate:NAD+ oxidoreductase (CoA-acetylating) | 2 H(+) + 2 NADH(2-) + (3S)-3-hydroxy-3-methylglutaryl-CoA(5-) ⇌ CoA + (R)-mevalonate + 2 NAD(+) | intracellular | 1.1.1.88 | COXBURSA331_A0723 or COXBURSA331_A2174 | -
MNXR55657_i: Isopentenyl-diphosphate delta3-delta2-isomerase | Dimethylallyl diphosphate ⇌ Isopentenyl diphosphate | intracellular | 5.3.3.2 | MetaCyc_GI0X_725_MONOMER | -
MNXR55296_i: ATP:(R)-5-diphosphomevalonate carboxy-lyase (adding ATP; isopentenyl-diphosphate-forming) | H(+) + CO(2) + ADP + Isopentenyl diphosphate + phosphate ⇌ ATP + (R)-Mevalonate-5-diphosphate | intracellular | 4.1.1.33 | COXBURSA331_A0720 or MetaCyc_GI0X_725_MONOMER | -
MNXR55839_i: ATP:(R)-5-phosphomevalonate phosphotransferase | (R)-Mevalonate-5-diphosphate + ADP ⇌ H(+) + ATP + (R)-5-phosphonatomevalonate(3-) | intracellular | 2.7.4.2 | - | -
MNXR55238_i: GPPSYN-RXN | Dimethylallyl diphosphate + Isopentenyl diphosphate ⇌ Geranyl diphosphate + diphosphate(3-) | intracellular | 2.5.1.1, 2.5.1.10, 2.5.1.29 | COXBURSA331_A1400 | -
MNXR55607_i: Geranyl-diphosphate:isopentenyl-diphosphate geranyltrans-transferase | Geranyl diphosphate + Isopentenyl diphosphate ⇌ diphosphate(3-) + Farnesyl diphosphate | intracellular | 2.5.1.1, 2.5.1.10, 2.5.1.29 | COXBURSA331_A1400 | -
MNXR55990_i: (2E,6E)-farnesyl-diphosphate:isopentenyl-diphosphate cistransferase (adding 8 isopentenyl units) | Farnesyl diphosphate + 8 Isopentenyl diphosphate ⇌ 8 diphosphate(3-) + Undecaprenyl diphosphate | intracellular | 2.5.1.31 | COXBURSA331_A1541 or MetaCyc_GI0X_1545_MONOMER | -
MNXR55805_i: (2E,6E)-farnesyl-diphosphate:isopentenyl-diphosphate farnesyltranstransferase (adding 5 isopentenyl units) | Farnesyl diphosphate + 5 Isopentenyl diphosphate ⇌ 5 diphosphate(3-) + all-trans-Octaprenyl diphosphate | intracellular | 2.5.1.90 | COXBURSA331_A0492 | -
MNXR1819_i: 1-Deoxy-D-xylulose-5-phosphate pyruvate-lyase (carboxylating) | H(+) + pyruvate + D-glyceraldehyde 3-phosphate ⇌ CO(2) + 1-deoxy-D-xylulose 5-phosphate(2-) | intracellular | 2.2.1.7 | - | -